One subsystem of JX_bin_29_pep (JianfengLiu1/Biohydrogen_GEMs_iMeta), a genome-scale metabolic model of an organism or community that the file does not name: 4 reactions and 4 genes.
The model file names no subsystems; reactions are grouped by the subsystem or pathway that their identifiers have in BiGG, VMH, KEGG or MetaCyc, so a group may be only a fragment of its pathway.

1. CD6P
   CTP + D-Fructose 6-phosphate => CDP + D-Fructose 1,6-bisphosphate + H+  (cytosol)
   Genes: JX_bin_29_GM000161 or JX_bin_29_GM000254

2. D Fructose 1 phosphate D glyceraldehyde 3 phosphate lyase, EC 4.1.2.13
   D-Fructose 1-phosphate <=> Dihydroxyacetone phosphate + D-Glyceraldehyde  (cytosol)
   Genes: JX_bin_29_GM000107 or JX_bin_29_GM000709
   Rhea 30851, 30852; KEGG R02568; MetaNetX MNXR99460

3. ID6P
   D-Fructose 6-phosphate + ITP => D-Fructose 1,6-bisphosphate + H+ + IDP  (cytosol)
   Genes: JX_bin_29_GM000161 or JX_bin_29_GM000254

4. UTP:D-fructose-6-phosphate 1-phosphotransferase EC:2.7.1.11
   D-Fructose 6-phosphate + UTP => D-Fructose 1,6-bisphosphate + H+ + UDP  (cytosol)
   Genes: JX_bin_29_GM000161 or JX_bin_29_GM000254
   MetaNetX MNXR105312

Genes: JX_bin_29_GM000161, JX_bin_29_GM000254, JX_bin_29_GM000107, JX_bin_29_GM000709

Subsystem: Fructose and mannose metabolism